Product (YiannisVasilas/Project): Methionine Metabolism
Organism: an organism or community that the file does not name
8 reactions and 10 genes.
The model file names no subsystems; reactions are grouped by the subsystem or pathway that their identifiers have in BiGG, VMH, KEGG or MetaCyc, so a group may be only a fragment of its pathway.

reaction | equation | compartment | EC | gene rule | PMID
homoserine O-succinyltransferase | L-Homoserine + Succinyl-CoA => CoA + O-Succinyl-L-homoserine | cytosol | 2.3.1.46 | 115_50 or 112_124 or 141_6 | -
cystathionine gamma-synthase | H2O + O-Succinyl-L-homoserine => 2-Oxobutanoate + H + NH3 + Succinate | cytosol | 2.5.1.48, 4.2.99.9, 4.3.1 | 110_9 or 16_21 or 113_24 or 118_42 | -
Homoserine O trans acetylase | Acetyl-CoA + L-Homoserine <=> O-Acetyl-L-homoserine + CoA | cytosol | 2.3.1.31 | - | -
cystathionine gamma-synthase | O-Acetyl-L-homoserine + L-Cysteine => Acetate + L-Cystathionine + H | cytosol | 2.5.1.48 | 110_9 or 16_21 or 113_24 or 118_42 | -
cystathionine gamma-synthase | L-Cystathionine + H2O => 2-Oxobutanoate + L-Cysteine + NH3 | cytosol | 4.4.1.1 | 113_51 | -
O-acetylhomoserine sulfhydrylase | O-Acetyl-L-homoserine + Hydrogensulfide => Acetate + H + L-Homocysteine | cytosol | 2.5.1.49 | 110_9 or 16_21 or 113_24 or 118_42 | -
methionine synthase I | 5-Methyltetrahydrofolate + L-Homocysteine <=> H + L-Methionine + Tetrahydrofolate | cytosol | 2.1.1.13 | 128_93 or 128_94 | -
O-succinylhomoserine sulfhydrylase | H2O + L-Methionine => 2-Oxobutanoate + Methanethiol + NH3 | cytosol | 4.4.1.11 | 110_9 or 118_42 | -

Genes: 128_93, 128_94, 115_50, 112_124, 141_6, 110_9, 16_21, 113_24, 118_42, 113_51